AGORA 1.03 Capnocytophaga ochracea DSM 7271: Aminosugar metabolism
Organism: Capnocytophaga ochracea DSM 7271
12 reactions and 16 genes.

- N-acetylneuraminate => N-acetyl-D-mannosamine + pyruvate in the cytosol. N-Acetylneuraminate lyase (EC 4.1.3.3), encoded by g.1959.peg.1944 or g.1959.peg.1944.
- N-acetyl-D-glucosamine <=> N-acetyl-D-mannosamine in the cytosol. N-Acetylglucosamine 2-Epimerase (EC 5.1.3.8), encoded by g.1959.peg.1114.
- H2O + UDP-N-acetyl-alpha-D-glucosamine(2-) <=> N-acetyl-D-mannosamine + H+ + UDP in the cytosol. UDP-N-acetyl-D-glucosamine 2-epimerase (Hydrolysis) (EC 3.2.1.183, 5.1.3.14, 5.1.3.7), encoded by g.1959.peg.1945.
- N,N-diacetylchitobiose + H2O <=> 2 N-acetyl-D-glucosamine in the cytosol. Hexosaminidase (EC 3.2.1.52), encoded by g.1959.peg.718 or g.1959.peg.999 or g.1959.peg.1003 or g.1959.peg.37 or g.1959.peg.1237 or g.1959.peg.389.
- N-acetyl-D-glucosamine + H2O => acetate + D-Glucosamine in the cytosol. N-Acetyl-D-glucosamine amidohydrolase, encoded by g.1959.peg.668.
- N-Acetyl-D-glucosamine 1-phosphate + H+ + UTP => Diphosphate + UDP-N-acetyl-alpha-D-glucosamine(2-) in the cytosol. UDP-N-Acetylglucosamine Diphosphorylase (EC 2.7.7.23), encoded by unknown gene.
- UDP-N-acetyl-alpha-D-glucosamine(2-) <=> UDP-N-acetyl-D-mannosamine in the cytosol. UDP-N-acetylglucosamine 2-epimerase (EC 5.1.3.14), encoded by g.1959.peg.1945.
- UDP-N-acetyl-alpha-D-glucosamine(2-) <=> UDP-N-acetyl-D-galactosamine(2-) in the cytosol. UDP-N-Acetylglucosamine 4-Epimerase (EC 5.1.3.2, 5.1.3.7), encoded by g.1959.peg.2006 or g.1959.peg.820.
- (R)-3-Hydroxytetradecanoyl-[acyl-carrier protein] + UDP-N-acetyl-alpha-D-glucosamine(2-) <=> acyl carrier protein + UDP-3-O-(3-hydroxytetradecanoyl)-N-acetylglucosamine in the cytosol. UDP-N-acetylglucosamine acyltransferase (EC 2.3.1.129), encoded by g.1959.peg.722.
- Phosphoenolpyruvate + UDP-N-acetyl-alpha-D-glucosamine(2-) <=> phosphate + UDP-N-acetyl-3-O-(1-carboxyvinyl)-D-glucosamine in the cytosol. UDP-N-acetylglucosamine 1-carboxyvinyltransferase (EC 2.5.1.7), encoded by g.1959.peg.1227.
- D-Glucosamine 6-phosphate + H2O => D-Fructose 6-phosphate + Ammonium in the cytosol. Glucosamine-6-Phosphate Deaminase (EC 3.5.99.6), encoded by g.1959.peg.1292.
- D-Fructose 6-phosphate + L-glutamine => D-Glucosamine 6-phosphate + L-glutamate(1-) in the cytosol. Glutamine-Fructose-6-Phosphate Transaminase (EC 2.6.1.16), encoded by 521097.5.peg.1350.

Genes: g.1959.peg.1114, g.1959.peg.668, g.1959.peg.1944, g.1959.peg.718, g.1959.peg.999, g.1959.peg.1003, g.1959.peg.37, g.1959.peg.1237, g.1959.peg.389, g.1959.peg.1292, 521097.5.peg.1350, g.1959.peg.1945, g.1959.peg.2006, g.1959.peg.820, g.1959.peg.722, g.1959.peg.1227